777.26 (emmamglass/PATHGENN): Phenylalanine metabolism
Organism: Coxiella burnetii
8 reactions and 9 genes.
The model file names no subsystems; reactions are grouped by the subsystem or pathway that their identifiers have in BiGG, VMH, KEGG or MetaCyc, so a group may be only a fragment of its pathway.
Gene identifiers with a prefix, such as npu:Npun_R3683, appear to be sequence matches in KEGG and can belong to other species.

reaction | equation | compartment | EC | gene rule | PMID
rxn33688_c: Caffeoyl-CoA O-methyltransferase | S-Adenosyl-L-methionine + Caffeoyl-CoA <-> S-Adenosyl-homocysteine + Feruloyl-CoA + H+ | cytosol | 2.1.1.104 | npu:Npun_R3683 | -
rxn38254_c: Phenylalanine Transaminase | Phenylpyruvate + L-Glutamate <-> L-Phenylalanine + 2-Oxoglutarate | cytosol | 2.6.1.1, 2.6.1.5, 2.6.1.57 | cbs:COXBURSA331_A0630 | -
rxn37816_c: 2,3-Dehydroadipyl-Coa Hydratase | (3S)-3-Hydroxyadipyl-CoA <-> 5-Carboxy-2-pentenoyl-CoA + H2O | cytosol | 4.2.1.17 | tmc:LMI_2021 or cbu:CBU_0576 | -
rxn01037_c: N-Benzoylglycine amidohydrolase | Hippurate + H2O <-> Benzoate + Glycine | cytosol | 3.5.1.32 | ctes:O987_25490 | -
rxn32389_c: 2-phenylacetamide amidohydrolase | 2-Phenylacetamide + H2O + H+ <-> NH3 + PACT | cytosol | 3.5.1.4 | lagg:B0E33_10030 | -
rxn30045_c: Phenylacetate-Coa Ligase | CoA + PACT + ATP -> Phenylacetyl-CoA + PPi + AMP + 2 H+ | cytosol | 6.2.1.30 | dalk:DSCA_28400 or dwd:DSCW_47150 | -
rxn16679_c: Phenylacetyl-Coa:Oxygen Oxidoreductase (1,2-Epoxidizing) | NADPH + O2 + H+ + Phenylacetyl-CoA -> 2-(1,2-Epoxy-1,2-dihydrophenyl)acetyl-CoA + H2O + NADP | cytosol | 1.14.13.149 | sth:STH2483 | -
rxn37809_c: 3-Hydroxyadipyl-Coa Dehydrogenase | NAD + (3S)-3-Hydroxyadipyl-CoA <-> 3-Oxoadipyl-CoA + NADH + H+ | cytosol | 1.1.1.157, 1.1.1.35 | cbu:CBU_0576 | -